P1_G3 (Mvgnu/glyclact): genome-scale metabolic model of an organism or community that the file does not name
File P1_G3.xml in the GitHub repository Mvgnu/glyclact.

The model has 3261 reactions, 2039 metabolites and 1666 genes. Metabolites by compartment: cytosol 1128, periplasm 466, extracellular space 445.
The model file names no subsystems; reactions are grouped by the subsystem or pathway that their identifiers have in BiGG, VMH, KEGG or MetaCyc, so a group may be only a fragment of its pathway.

Subsystems (reactions, genes):
- Exchange and demand reactions: 456, 0
- Transport, Inner Membrane: 375, 297
- Transport, Outer Membrane Porin: 287, 10
- Alternate Carbon Metabolism: 194, 184
- Transport: 189, 159
- Glycerophospholipid metabolism: 158, 29
- Cofactor and Prosthetic Group Biosynthesis: 154, 168
- Nucleotide Salvage Pathway: 145, 119
- Inorganic Ion Transport and Metabolism: 100, 107
- Transport, Outer Membrane: 83, 35
- Fatty Acid Metabolism: 61, 3
- Membrane Lipid Metabolism: 55, 15
- Cell Envelope Biosynthesis: 47, 34
- Arginine and proline metabolism: 46, 58
- Oxidative Phosphorylation: 41, 76
- Murein Recycling: 38, 47
- Transport, extracellular: 32, 20
- Cholesterol degradation: 29, 3
- Purine and Pyrimidine Biosynthesis: 29, 32
- Reactions with no subsystem: 28, 22
- Amino Acid Metabolism: 26, 4
- Methionine Metabolism: 24, 27
- Tyrosine, Tryptophan, and Phenylalanine Metabolism: 24, 32
- Glycolysis / Gluconeogenesis: 23, 36
- Valine, leucine, and isoleucine metabolism: 22, 28
- PHAs Metabolism: 20, 0
- Threonine and Lysine Metabolism: 19, 32
- Cysteine Metabolism: 18, 39
- Carbohydrates and related molecules: 17, 10
- Transport, solvent extrusion: 17, 13
- Glycine and Serine Metabolism: 16, 25
- Murein Biosynthesis: 16, 17
- Histidine metabolism: 16, 17
- Transport, ABC system: 15, 36
- Pyruvate metabolism: 15, 24
- Butanoate metabolism: 14, 12
- Alternate Carbon and Nitrogen source, Amines and Polyamines Metabolism: 14, 9
- Pentose phosphate pathway: 13, 15
- Nitrogen metabolism: 12, 13
- Citric Acid Cycle: 12, 17
- ATP-driven transport: 12, 15
- 4 hydroxyphenylacetate catabolism: 11, 7
- Xenobiotic tolerance: 11, 9
- Lysine metabolism: 10, 9
- Aromatic Compounds Degradation, B Ketoadipate pathway: 9, 4
- Alanine and Aspartate Metabolism: 9, 15
- Iron uptake and metabolism: 9, 9
- Folate Metabolism: 9, 17
- Valine, leucine and isoleucine degradation: 8, 4
- Phosphate and sulfur: 8, 3
- Glutamate metabolism: 8, 14
- Anaplerotic Reactions: 8, 10
- Metabolite Repair: 8, 2
- Sulfur metabolism: 7, 5
- Aromatic Compound degradation: 7, 1
- Starch and sucrose metabolism: 6, 6
- Lysine degradation: 6, 0
- Fatty Acid Degradation: 6, 5
- Glyoxylate and dicarboxylate metabolism: 6, 6
- Amino acids and related molecules: 6, 3
- Aromatic Compounds Degradation, Nicotinic acid pathway: 5, 0
- Pentose and glucuronate interconversions: 5, 4
- Methylglyoxal Metabolism: 5, 12
- Pyrimidine catabolism: 5, 2
- Tyrosine metabolism: 5, 6
- Aromatic Acid Breakdown: 4, 6
- Alternate Carbon and Nitrogen source, Nucleotide Metabolism: 4, 3
- Lipids: 4, 4
- Nucleotides: 4, 1
- Glycine, serine and threonine metabolism: 4, 3
- Other Amino Acid Metabolism: 4, 8
- Pyrimidine metabolism: 4, 2
- Nucleotide Metabolism: 4, 3
- Glyoxylate Metabolism: 4, 4
- Fatty acid activation: 4, 1
- Fatty acid synthesis: 4, 2
- Cofactor and Prosthetic Group Metabolism: 4, 12
- Central Metabolism: 3, 5
- Alternate Carbon and Nitrogen source, Dipeptide Metabolism: 3, 0
- Alternate Carbon and Nitrogen source, D Amino acids Metabolism: 3, 1
- penicillin breakdown: 3, 2
- Transport of unknown mechanism: 3, 0
- Phosphonate and phosphinate metabolism: 3, 1
- Glycerolipid metabolism: 3, 9
- Redox Metabolism: 3, 3
- Tryptophan metabolism: 3, 4
- PEP-dependent transporter: 3, 6
- Secondary transporters: 3, 2
- Alternate Carbon source: 3, 1
- Glutathione metabolism: 3, 6
- Phosphonate and phosphate metabolism: 3, 2
- Glycolysis: 2, 2
- Benzoate degradation: 2, 2
- Fructose and mannose metabolism: 2, 1
- Selenoamino acid metabolism: 2, 0
- beta-Alanine metabolism: 2, 2
- ROS Detoxification: 2, 2
- Cell Envelope Biosynthesis, Cellulose Metabolism: 2, 4
- Inositol Metabolism: 2, 3
- Purine metabolism: 2, 1
- Membrane Metabolism: 2, 1
- Lipid Metabolism: 2, 2
- Amino acid metabolism: Valine, Leucine and Isoleucine biosynthesis: 2, 0
- Propanoate metabolism: 2, 0
- Channel-type facilitator: 2, 3
- Biomass and maintenance functions: 2, 2
- Phenylalanine metabolism: 2, 2
- Phenylalanine, tyrosine and tryptophan biosynthesis: 2, 1
- Thiamine metabolism: 2, 2
- 1 2 Propanediol Catabolism: 1, 0
- Urea cycle and metabolism of amino groups: 1, 2
- Energy Production and Conversion: 1, 1
- PHB byosynthesis: 1, 0
- Carbohydrate Metabolism: 1, 1
- Riboflavin metabolism: 1, 3
- Alternate Carbon, Butanediol Metabolism: 1, 5
- aminophosphonate metabolism: 1, 0
- Coenzymes and prosthetic groups: 1, 2
- IMP Biosynthesis: 1, 1
- ARG transport: 1, 1
- Heavy Metal Tolerance: 1, 1
- Sulfite metabolism: 1, 3
- Alternate Carbon and Nitrogen source, Ectoine Metabolism: 1, 0
- One carbon pool by folate: 1, 0
- Methionine Salvage: 1, 1
- Methane metabolism: 1, 3
- Membrane bioenergetics: 1, 1
- Alternate Carbon, Ascorbate and Aldarate Metabolism: 1, 0
- Vitamin B12 and protoheme metabolism: 1, 0
- Calvin cycle/Pentose phosphate pathway: 1, 1
- Phenylacetyl-CoA pathway: 1, 1
- Aromatic Compounds Degradation, Toluene Pathway: 1, 0
- Heme Degradation: 1, 1
- ICIT transport: 1, 1
- Inorganic polyphosphates metabolism: 1, 1
- Fatty acid elongation: 1, 1
- Inositol phosphate metabolism: 1, 0
- Other: 1, 0
- NO3 transport: 1, 1
- ORN transport: 1, 1
- Photorespiration/Glyoxylate Degredation: 1, 2
- Porphyrin and chlorophyll metabolism: 1, 1
- Aromatic Compounds Degradation, Phenylacetyl CoA Catabolom: 1, 0
- NAD Metabolism: 1, 1
- Purine metabolism (De novo): 1, 0
- Amino acid metabolism: Proline and Arginine metabolism: 1, 0
- Translation: 1, 1
- Vitamin B6 metabolism: 1, 1
- Raffinose Metabolism: 1, 1
- superoxide radicals degradation: 1, 0
- Oxidoreduction of electron transfer metabolites: 1, 1
- Folate biosynthesis: 1, 0
- Nucleotide interconversion: 1, 0
- Aminosugar metabolism: 1, 1
- Nucleotides and nucleic acids: 1, 4

Biomass reaction Biomass reaction: 0.000223 10-Formyltetrahydrofolate + 0.513689 L-Alanine + 0.000223 S-Adenosyl-L-methionine + 0.295792 L-Arginine + 0.241055 L-Asparagine + 0.241055 L-Aspartate + 54.1248 ATP + 0.005205 Calcium + 0.005205 Chloride + 0.000576 Coenzyme A + 0.0001 Co2+ + 0.133508 CTP + 0.000709 Copper + 0.09158 L-Cysteine + 0.026166 DATP + 0.027017 DCTP + 0.027017 DGTP + 0.026166 DTTP + 0.000223 Flavin adenine dinucleotide oxidized + 0.006715 Fe2+ + 0.007808 Iron (Fe3+) + 0.26316 L-Glutamine + 0.26316 L-Glutamate + 0.612638 Glycine + 0.215096 GTP + 48.6015 H2O + 0.094738 L-Histidine + 0.290529 L-Isoleucine + 0.195193 Potassium + 0.450531 L-Leucine + 0.343161 L-Lysine + 0.153686 L-Methionine + 0.008675 Magnesium + 0.000223 5,10-Methylenetetrahydrofolate + 0.000691 Manganese + 0.0001 Menaquinol 8 + 0.001831 Nicotinamide adenine dinucleotide + 0.000447 Nicotinamide adenine dinucleotide phosphate + 0.185265 L-Phenylalanine + 0.221055 L-Proline + 0.000223 Pyridoxal 5'-phosphate + 0.000223 Riboflavin C17H20N4O6 + 0.215792 L-Serine + 0.004338 Sulfate + 0.000223 5,6,7,8-Tetrahydrofolate + 0.000223 Thiamine diphosphate + 0.253687 L-Threonine + 0.056843 L-Tryptophan + 0.137896 L-Tyrosine + 0.1 Undecaprenyl-diphospho-N-acetylmuramoyl-(N-acetylglucosamine)-L-ala-D-glu-meso-2,6-diaminopimeloyl-D-ala-D-ala + 0.144104 UTP + 0.423162 L-Valine + 0.000341 Zinc => 53.95 ADP + 53.95 H+ + 53.9457 Phosphate + 0.773903 Diphosphate